# Metabolic pathways - Roseovarius indicus (part 7 of 10)
KEGG pathway rid01100
Organism: Roseovarius indicus (Prokaryotes > Bacteria > Alphaproteobacteria > Roseovarius)
Projected from a reference pathway through KEGG orthologs, so not all of it need apply to this organism.

## Further reactions
  Glycerone <=> Glycerone phosphate. ATP + Glycerone <=> ADP + Glycerone phosphate (R01011, EC 2.7.1.29). Catalysed by glycerone kinase: dhaK (RIdsm_04408).
  5-Hydroxy-L-tryptophan <=> Serotonin. 5-Hydroxy-L-tryptophan <=> Serotonin + CO2 (R02701, EC 4.1.1.28). Catalysed by aromatic-L-amino-acid/L-tryptophan decarboxylase: ddc.
  3,4-Dihydroxy-L-phenylalanine <=> Dopamine. 3,4-Dihydroxy-L-phenylalanine <=> Dopamine + CO2 (R02080, EC 4.1.1.28). Catalysed by aromatic-L-amino-acid/L-tryptophan decarboxylase: ddc.
  2-Oxo-2,3-dihydrofuran-5-acetate <=> 3-Oxoadipate. 2-Oxo-2,3-dihydrofuran-5-acetate + H2O <=> 3-Oxoadipate (R02991, EC 3.1.1.24). Catalysed by 3-oxoadipate enol-lactonase: catD_4 (RIdsm_01322), catD_5 (RIdsm_01664).
  sn-Glycerol 3-phosphate <=> 1-Acyl-sn-glycerol 3-phosphate. sn-Glycerol 3-phosphate + Acyl-CoA <=> 1-Acyl-sn-glycerol 3-phosphate + CoA (R00851, EC 2.3.1.15). Catalysed by glycerol-3-phosphate O-acyltransferase: plsB (RIdsm_00117).
  1-Acyl-sn-glycerol 3-phosphate <=> Phosphatidate. Phosphatidate + CoA <=> 1-Acyl-sn-glycerol 3-phosphate + Acyl-CoA (R02241, EC 2.3.1.51). Catalysed by 1-acyl-sn-glycerol-3-phosphate acyltransferase: RIdsm_04556.
  (S)-1-Pyrroline-5-carboxylate <=> L-Proline. L-Proline + NAD+ <=> (S)-1-Pyrroline-5-carboxylate + NADH + H+ (R01248, EC 1.5.1.2). Catalysed by pyrroline-5-carboxylate reductase: proC_1, proC_2, proC_3.
  Sedoheptulose 7-phosphate <=> D-glycero-alpha-D-manno-Heptose 7-phosphate (R09769, EC 5.3.1.28). Catalysed by D-sedoheptulose 7-phosphate isomerase: gmhA.
  Prephenate <=> 3-(4-Hydroxyphenyl)pyruvate. Prephenate + NAD+ <=> 3-(4-Hydroxyphenyl)pyruvate + CO2 + NADH + H+ (R01728, EC 1.3.1.12). Catalysed by cyclohexadieny/prephenate dehydrogenase: tyrC (RIdsm_04218).
  L-Arogenate <=> L-Tyrosine. L-Arogenate + NAD+ <=> L-Tyrosine + CO2 + NADH + H+ (R00732, EC 1.3.1.43). Catalysed by cyclohexadieny/prephenate dehydrogenase: tyrC.
  (Gal)2 (GalNAc)1 (GlcA)1 (Xyl)1 (Ser)1 <=> (Gal)2 (GalNAc)1 (GlcA)2 (Xyl)1 (Ser)1. UDP-D-glucuronate + G00158 <=> UDP + G00159 (R05931, EC 2.4.1.226). Catalysed by chondroitin synthase: kfoC_1 (RIdsm_04080), kfoC_2 (RIdsm_04081).
  (Gal)2 (GalNAc)1 (GlcA)2 (Xyl)1 (Ser)1 <=> (Gal)2 (GalNAc)2 (GlcA)2 (Xyl)1 (Ser)1. UDP-N-acetyl-D-galactosamine + G00159 <=> UDP + G00160 (R05932, EC 2.4.1.175). Catalysed by chondroitin synthase: kfoC_1, kfoC_2.
  L-Arogenate <=> L-Phenylalanine. L-Arogenate <=> L-Phenylalanine + H2O + CO2 (R00691, EC 4.2.1.51). Catalysed by prephenate dehydratase: pheA.
  D-Glucose 1-phosphate <=> D-Glucose 6-phosphate (R08639, EC 5.4.2.2). Catalysed by phosphomannomutase / phosphoglucomutase: algC.
  Hexadecanoic acid <=> Palmitoyl-CoA. ATP + Hexadecanoic acid + CoA <=> AMP + Palmitoyl-CoA + Diphosphate (R01280, EC 6.2.1.3). Catalysed by long-chain-fatty-acid---CoA ligase: lcfB_8 (RIdsm_01488), lcfB_12 (RIdsm_03718), RIdsm_04915, RIdsm_05566, lcfB_16 (RIdsm_05579).
  Ubiquinone + NADH + H+ => Ubiquinol + NAD+. Ubiquinone + NADH + H+ + 4 H+ <=> Ubiquinol + NAD+ + 4 H+ (R11945, EC 7.1.1.2). Catalysed by NADH-quinone oxidoreductase subunit A: ndhC_1 (RIdsm_02345), ndhC_2 (RIdsm_05806); NADH-quinone oxidoreductase subunit B: nuoB (RIdsm_02346); NADH-quinone oxidoreductase subunit C: nqo5 (RIdsm_02347); NADH-quinone oxidoreductase subunit D: nuoD (RIdsm_02349); NADH-quinone oxidoreductase subunit E: nqo2 (RIdsm_02352); NADH-quinone oxidoreductase subunit F: nqo1_1 (RIdsm_02356); NADH-quinone oxidoreductase subunit G: nqo3 (RIdsm_02363); NADH-quinone oxidoreductase subunit H: nuoH_1 (RIdsm_02365), nuoH_2 (RIdsm_05804); NADH-quinone oxidoreductase subunit I: nuoI (RIdsm_02366); NADH-quinone oxidoreductase subunit J: nuoJ (RIdsm_02369), RIdsm_05803; NADH-quinone oxidoreductase subunit K: nuoK_1 (RIdsm_02370); NADH-quinone oxidoreductase subunit L: nuoL_1 (RIdsm_02372), nuoL_2 (RIdsm_05801); NADH-quinone oxidoreductase subunit M: nuoM_1 (RIdsm_02373), nuoM_2 (RIdsm_05800); NADH-quinone oxidoreductase subunit N: nuoN_1 (RIdsm_02374), nuoN_2 (RIdsm_05799); NAD(P)H-quinone oxidoreductase subunit 4L: nuoK_2 (RIdsm_05802).
  D-Ribose 5-phosphate <=> 5-Phospho-alpha-D-ribose 1-diphosphate. ATP + D-Ribose 5-phosphate <=> AMP + 5-Phospho-alpha-D-ribose 1-diphosphate (R01049, EC 2.7.6.1). Catalysed by ribose-phosphate pyrophosphokinase: prs (RIdsm_04200).
  Thiosulfate <=> Sulfate. Thiosulfate + 5 H2O + 8 Ferricytochrome c <=> 2 Sulfate + 8 Ferrocytochrome c + 10 H+ (R10151). Catalysed by L-cysteine S-thiosulfotransferase: RIdsm_01801; L-cysteine S-thiosulfotransferase: RIdsm_01798; S-sulfosulfanyl-L-cysteine sulfohydrolase: yfkN_4 (RIdsm_01802); sulfane dehydrogenase subunit SoxC: RIdsm_01803; sulfur-oxidizing protein SoxY: RIdsm_01799; sulfur-oxidizing protein SoxZ: RIdsm_01800; S-disulfanyl-L-cysteine oxidoreductase SoxD: RIdsm_01804.
  Hydrogen sulfide <=> Sulfur. Hydrogen sulfide + 2 Ferricytochrome c <=> Sulfur + 2 Ferrocytochrome c + 2 H+ (R09499, EC 1.8.2.3). Catalysed by sulfide dehydrogenase [flavocytochrome c] flavoprotein chain: fccB (RIdsm_01806).
  2-Oxoadipate <=> Glutaryl-CoA. 2-Oxoadipate + CoA + NAD+ <=> Glutaryl-CoA + CO2 + NADH + H+ (R01933, EC 1.2.1.-). Catalysed by dihydrolipoyl dehydrogenase: lpdV, lpd_1, lpd_2, lpd3; 2-oxoglutarate dehydrogenase E2 component (dihydrolipoamide succinyltransferase): sucB.
  3-Dehydroshikimate <=> 3,4-Dihydroxybenzoate. 3-Dehydroshikimate <=> 3,4-Dihydroxybenzoate + H2O (R01627, EC 4.2.1.118). Catalysed by 3-dehydroshikimate dehydratase: lly (RIdsm_00846).
  (2S)-3-Sulfolactaldehyde <=> (2S)-2,3-Dihydroxypropane-1-sulfonate. (2S)-2,3-Dihydroxypropane-1-sulfonate + NAD+ <=> (2S)-3-Sulfolactaldehyde + NADH + H+ (R10719, EC 1.1.1.373). Catalysed by 4-hydroxybutyrate dehydrogenase / sulfolactaldehyde 3-reductase: hgd_4 (RIdsm_01292).
  Malonyl-[acyl-carrier protein] + Hexadecanoyl-[acp] <=> 3-Oxostearoyl-[acp]. Hexadecanoyl-[acp] + Malonyl-[acyl-carrier protein] <=> 3-Oxostearoyl-[acp] + Acyl-carrier protein + CO2 (R07762, EC 2.3.1.179, 2.3.1.41). Catalysed by 3-oxoacyl-[acyl-carrier-protein] synthase I: fabB; 3-oxoacyl-[acyl-carrier-protein] synthase II: fabF_1.
  3-Oxostearoyl-[acp] <=> (3R)-3-Hydroxyoctadecanoyl-[acyl-carrier protein]. 3-Oxostearoyl-[acp] + NADPH + H+ <=> (3R)-3-Hydroxyoctadecanoyl-[acyl-carrier protein] + NADP+ (R07763, EC 1.1.1.100). Catalysed by 3-oxoacyl-[acyl-carrier protein] reductase: tsaC1_1, fabG1, fabG_5, fabG_7, fabG_8, fabG_9, ywfH_2, fabG_16, fabG_18, fabG_19, fabG_20.
  (3R)-3-Hydroxyoctadecanoyl-[acyl-carrier protein] <=> (2E)-Octadecenoyl-[acp]. (3R)-3-Hydroxyoctadecanoyl-[acyl-carrier protein] <=> (2E)-Octadecenoyl-[acp] + H2O (R07764, EC 2.3.1.-, 4.2.1.-). Catalysed by 3-hydroxyacyl-[acyl-carrier-protein] dehydratase: fabZ.
  (2E)-Octadecenoyl-[acp] <=> Octadecanoyl-[acyl-carrier protein]. (2E)-Octadecenoyl-[acp] + NADH + H+ <=> Octadecanoyl-[acyl-carrier protein] + NAD+ (R07765, EC 1.3.1.9). Catalysed by enoyl-[acyl-carrier protein] reductase I: fabI_1, fabI_2; enoyl-[acyl-carrier protein] reductase II: RIdsm_01360.
  Retinol <=> Retinal. Retinol + NAD+ <=> Retinal + NADH + H+ (R02124, EC 1.1.1.1). Catalysed by S-(hydroxymethyl)glutathione dehydrogenase / alcohol dehydrogenase: flhA_2 (RIdsm_04632); alcohol dehydrogenase, propanol-preferring: adhT_2 (RIdsm_01565).
  CoA <=> Acyl-carrier protein. CoA + Apo-[acyl-carrier protein] <=> Adenosine 3',5'-bisphosphate + Acyl-carrier protein (R01625, EC 2.7.8.7). Catalysed by holo-[acyl-carrier protein] synthase: acpS (RIdsm_00530).
  Pantetheine 4'-phosphate <=> Dephospho-CoA. Dephospho-CoA + H2O <=> Pantetheine 4'-phosphate + AMP (R03036, EC 3.6.1.9). Catalysed by nucleoside triphosphate diphosphatase: mazG (RIdsm_03146).
  Acetyl-CoA <=> Malonyl-CoA. Malonyl-CoA <=> Acetyl-CoA + CO2 (R00233, EC 4.1.1.9). Catalysed by malonyl-CoA decarboxylase: RIdsm_00721.
  Acetoacetyl-CoA <=> Acetoacetate. Succinyl-CoA + Acetoacetate <=> Succinate + Acetoacetyl-CoA (R00410, EC 2.8.3.5). Catalysed by 3-oxoacid CoA-transferase subunit A: scoA (RIdsm_03992); 3-oxoacid CoA-transferase subunit B: scoB (RIdsm_03993).
  Acetoacetyl-CoA <=> (S)-3-Hydroxybutanoyl-CoA. (S)-3-Hydroxybutanoyl-CoA + NADP+ <=> Acetoacetyl-CoA + NADPH + H+ (R01976, EC 1.1.1.157). Catalysed by 3-hydroxybutyryl-CoA dehydrogenase: mmgB_1, mmgB_2.
  (S)-3-Hydroxybutanoyl-CoA <=> (R)-3-Hydroxybutanoyl-CoA (R03276, EC 5.1.2.3). Catalysed by 3-hydroxyacyl-CoA dehydrogenase / enoyl-CoA hydratase / 3-hydroxybutyryl-CoA epimerase: fadB_3, fadJ_1, fadJ_3; 3-hydroxyacyl-CoA dehydrogenase / enoyl-CoA hydratase / 3-hydroxybutyryl-CoA epimerase / enoyl-CoA isomerase: fadB_4.
  (R)-3-Hydroxybutanoyl-CoA <=> Poly-beta-hydroxybutyrate. n (R)-3-Hydroxybutanoyl-CoA <=> Poly-beta-hydroxybutyrate + n CoA (R04254, EC 2.3.1.304). Catalysed by poly[(R)-3-hydroxyalkanoate] polymerase subunit PhaC: phbC_1 (RIdsm_00124), phbC_2 (RIdsm_03326).
  Poly-beta-hydroxybutyrate <=> (R)-3-((R)-3-Hydroxybutanoyloxy)butanoate. Poly-beta-hydroxybutyrate + H2O <=> Poly[(R)-3-hydroxybutanoate]x + (R)-3-((R)-3-Hydroxybutanoyloxy)butanoate (R05118, EC 3.1.1.75). Catalysed by poly(3-hydroxybutyrate) depolymerase: RIdsm_03327.
  3-Oxopropanoate <=> beta-Alanine. beta-Alanine + 2-Oxoglutarate <=> 3-Oxopropanoate + L-Glutamate (R00908, EC 2.6.1.19). Catalysed by 4-aminobutyrate aminotransferase / (S)-3-amino-2-methylpropionate transaminase / 5-aminovalerate transaminase: gabT.
  Methylmalonate <=> (R)-Methylmalonyl-CoA. Methylmalonate + CoA + ATP <=> (R)-Methylmalonyl-CoA + AMP + Diphosphate (R03383, EC 6.2.1.-). Catalysed by malonyl-CoA/methylmalonyl-CoA synthetase: lcfB_1 (RIdsm_00016), lcfB_2 (RIdsm_00722).
  Propanoyl-CoA <=> 2-Methylacetoacetyl-CoA. Propanoyl-CoA + Acetyl-CoA <=> CoA + 2-Methylacetoacetyl-CoA (R00927, EC 2.3.1.16). Catalysed by acetyl-CoA acyltransferase: fadA_1, fadA_2, fadA_3, fadA_6.
  Propanoyl-CoA <=> Enzyme N6-(S-propyldihydrolipoyl)lysine. Propanoyl-CoA + Enzyme N6-(dihydrolipoyl)lysine <=> CoA + Enzyme N6-(S-propyldihydrolipoyl)lysine (R10998, EC 2.3.1.168). Catalysed by 2-oxoisovalerate dehydrogenase E2 component (dihydrolipoyl transacylase): bkdB.
  L-Glutamate <=> L-Glutamine. L-Glutamine + H2O <=> L-Glutamate + Ammonia (R00256, EC 3.5.1.2, 6.3.5.5). Catalysed by glutaminase: glsA (RIdsm_03466); carbamoyl-phosphate synthase large subunit: carB; carbamoyl-phosphate synthase small subunit: carA; phosphoribosylformylglycinamidine synthase subunit PurQ / glutaminase: purQ.
  L-Glutamate <=> D-Glutamate (R00260, EC 5.1.1.3). Catalysed by glutamate racemase: murI (RIdsm_02451).
  2-Oxoglutarate <=> L-Glutamate. 2 L-Glutamate + NADP+ <=> L-Glutamine + 2-Oxoglutarate + NADPH + H+ (R00114, EC 1.4.1.13). Catalysed by glutamate synthase (NADPH) large chain: gltB_2; glutamate synthase (NADPH) small chain: gltD.
  L-Glutamate <=> (S)-1-Pyrroline-5-carboxylate. (S)-1-Pyrroline-5-carboxylate + NAD+ + 2 H2O <=> L-Glutamate + NADH + H+ (R00707, EC 1.2.1.88). Catalysed by RHH-type transcriptional regulator, proline utilization regulon repressor / proline dehydrogenase / delta 1-pyrroline-5-carboxylate dehydrogenase: putA_1, putA_2.
  2-Oxoglutarate <=> L-Glutamate. L-Glutamate + NAD+ + H2O <=> 2-Oxoglutarate + Ammonia + NADH + H+ (R00243, EC 1.4.1.3). Catalysed by glutamate dehydrogenase (NAD(P)+): gdhA.
  Glyoxylate <=> Glycolate. Glycolate + NADP+ <=> Glyoxylate + NADPH + H+ (R00465, EC 1.1.1.79). Catalysed by glyoxylate/hydroxypyruvate reductase: ghrA.
  (4R)-4-Hydroxy-2-oxoglutarate <=> L-erythro-4-Hydroxyglutamate. L-erythro-4-Hydroxyglutamate + 2-Oxoglutarate <=> (4R)-4-Hydroxy-2-oxoglutarate + L-Glutamate (R05052, EC 2.6.1.1). Catalysed by aspartate aminotransferase: RIdsm_03356, RIdsm_04371; aspartate aminotransferase: tyrB.
  L-erythro-4-Hydroxyglutamate <=> L-1-Pyrroline-3-hydroxy-5-carboxylate. L-1-Pyrroline-3-hydroxy-5-carboxylate + NAD+ + 2 H2O <=> L-erythro-4-Hydroxyglutamate + NADH + H+ (R04444, EC 1.2.1.88). Catalysed by RHH-type transcriptional regulator, proline utilization regulon repressor / proline dehydrogenase / delta 1-pyrroline-5-carboxylate dehydrogenase: putA_1, putA_2.
  L-erythro-4-Hydroxyglutamate <=> L-1-Pyrroline-3-hydroxy-5-carboxylate. L-1-Pyrroline-3-hydroxy-5-carboxylate + NADP+ + 2 H2O <=> L-erythro-4-Hydroxyglutamate + NADPH + H+ (R04445, EC 1.2.1.88). Catalysed by RHH-type transcriptional regulator, proline utilization regulon repressor / proline dehydrogenase / delta 1-pyrroline-5-carboxylate dehydrogenase: putA_1, putA_2.
  L-erythro-4-Hydroxyglutamate <=> L-4-Hydroxyglutamate semialdehyde. L-erythro-4-Hydroxyglutamate + NADH + H+ <=> L-4-Hydroxyglutamate semialdehyde + NAD+ + H2O (R05051, EC 1.2.1.88). Catalysed by RHH-type transcriptional regulator, proline utilization regulon repressor / proline dehydrogenase / delta 1-pyrroline-5-carboxylate dehydrogenase: putA_1, putA_2.
  (4R)-4-Hydroxy-2-oxoglutarate <=> L-erythro-4-Hydroxyglutamate. D-Aspartate + (4R)-4-Hydroxy-2-oxoglutarate <=> Oxaloacetate + L-erythro-4-Hydroxyglutamate (R05053, EC 2.6.1.21). Catalysed by D-alanine transaminase: dat (RIdsm_05017).
  Glyoxylate <=> Glycolate. Glycolate + Acceptor <=> Glyoxylate + Reduced acceptor (R00476, EC 1.1.99.14). Catalysed by glycolate dehydrogenase FAD-linked subunit: RIdsm_05098; glycolate dehydrogenase FAD-binding subunit: RIdsm_05099; glycolate dehydrogenase iron-sulfur subunit: lutA.
  L-Serine + Glyoxylate <=> Glycine + Hydroxypyruvate. L-Serine + Pyruvate <=> Hydroxypyruvate + L-Alanine (R00585, EC 2.6.1.51). Catalysed by alanine-glyoxylate transaminase / serine-glyoxylate transaminase / serine-pyruvate transaminase: RIdsm_02776, RIdsm_03562, RIdsm_04291.
  Pyridoxine <=> Pyridoxine phosphate. ATP + Pyridoxine <=> ADP + Pyridoxine phosphate (R01909, EC 2.7.1.35). Catalysed by pyridoxine kinase: pdxK (RIdsm_01812).
  Glycine <=> L-2-Amino-3-oxobutanoic acid. Acetyl-CoA + Glycine <=> CoA + L-2-Amino-3-oxobutanoic acid (R00371, EC 2.3.1.29). Catalysed by glycine C-acetyltransferase: kbl (RIdsm_05140).
  Glycine <=> L-Threonine. L-Threonine <=> Glycine + Acetaldehyde (R00751, EC 4.1.2.48). Catalysed by threonine aldolase: ltaE (RIdsm_04197).
  L-Threonine <=> L-2-Amino-3-oxobutanoic acid. L-Threonine + NAD+ <=> L-2-Amino-3-oxobutanoic acid + NADH + H+ (R01465, EC 1.1.1.103). Catalysed by threonine 3-dehydrogenase: tdh (RIdsm_05138).
  Ammonia <=> Carbamoyl phosphate. ATP + Ammonia + HCO3- <=> ADP + Carbamoyl phosphate + H2O (R00150, EC 2.7.2.2). Catalysed by carbamate kinase: arcC1 (RIdsm_05827).
  Pyruvate <=> (S)-Lactate. (S)-Lactate + 2 Ferricytochrome c <=> Pyruvate + 2 Ferrocytochrome c + 2 H+ (R00196, EC 1.1.2.3). Catalysed by L-lactate dehydrogenase (cytochrome): lldD_1 (RIdsm_00299), lldD_2 (RIdsm_04106).
  Acetate <=> Acetyl-CoA. ATP + Acetate + CoA <=> ADP + Acetyl-CoA + Orthophosphate (R00229, EC 6.2.1.13). Catalysed by acetate---CoA ligase (ADP-forming) subunit beta: RIdsm_05510; acetate---CoA ligase (ADP-forming): RIdsm_05496, sucD_3 (RIdsm_05506), sucD_4 (RIdsm_05509), RIdsm_05598.
  Acetate <=> Acetyl adenylate. ATP + Acetate <=> Diphosphate + Acetyl adenylate (R00316, EC 6.2.1.1). Catalysed by acetyl-CoA synthetase: acsA_1, acsA_2, acsA_3, acs.
  Acetyl adenylate <=> Acetyl-CoA. Acetyl adenylate + CoA <=> AMP + Acetyl-CoA (R00236, EC 6.2.1.1). Catalysed by acetyl-CoA synthetase: acsA_1, acsA_2, acsA_3, acs.
  Acetaldehyde <=> Acetate. Acetaldehyde + NAD+ + H2O <=> Acetate + NADH + H+ (R00710, EC 1.2.1.3). Catalysed by aldehyde dehydrogenase (NAD+): aldA_1, ald_1, puuC_3, aldA_3, ald_3.
  Phosphonoacetaldehyde <=> Phosphonoacetate. Phosphonoacetaldehyde + NAD+ + H2O <=> Phosphonoacetate + NADH + H+ (R04251, EC 1.2.1.-). Catalysed by phosphonoacetaldehyde dehydrogenase: gapN (RIdsm_02141).
  Methylphosphonate <=> alpha-D-Ribose 1-methylphosphonate 5-triphosphate. ATP + Methylphosphonate <=> alpha-D-Ribose 1-methylphosphonate 5-triphosphate + Adenine (R10185, EC 2.7.8.37). Catalysed by alpha-D-ribose 1-methylphosphonate 5-triphosphate synthase subunit PhnL: phnL_1 (RIdsm_00558), phnL_2 (RIdsm_05990); alpha-D-ribose 1-methylphosphonate 5-triphosphate synthase subunit PhnI: phnI_1 (RIdsm_00552), phnI_2 (RIdsm_05993); alpha-D-ribose 1-methylphosphonate 5-triphosphate synthase subunit PhnH: phnH (RIdsm_00551), RIdsm_05994; alpha-D-ribose 1-methylphosphonate 5-triphosphate synthase subunit PhnG: phnG (RIdsm_00550).
  alpha-D-Ribose 1-methylphosphonate 5-triphosphate <=> alpha-D-Ribose 1-methylphosphonate 5-phosphate. alpha-D-Ribose 1-methylphosphonate 5-triphosphate + H2O <=> alpha-D-Ribose 1-methylphosphonate 5-phosphate + Diphosphate (R10186, EC 3.6.1.63). Catalysed by alpha-D-ribose 1-methylphosphonate 5-triphosphate diphosphatase: phnM_1 (RIdsm_00548), phnM_2 (RIdsm_00561), phnM_3 (RIdsm_00889), phnM_4 (RIdsm_04184), phnM_5 (RIdsm_05989).
  alpha-D-Ribose 1-methylphosphonate 5-phosphate <=> alpha-D-Ribose 1,2-cyclic phosphate 5-phosphate. alpha-D-Ribose 1-methylphosphonate 5-phosphate + S-Adenosyl-L-methionine + Reduced acceptor <=> alpha-D-Ribose 1,2-cyclic phosphate 5-phosphate + Methane + L-Methionine + 5'-Deoxyadenosine + Acceptor (R10204, EC 4.7.1.1). Catalysed by alpha-D-ribose 1-methylphosphonate 5-phosphate C-P lyase: phnJ_1 (RIdsm_00555), phnJ_2 (RIdsm_05992).
  alpha-D-Ribose 1,2-cyclic phosphate 5-phosphate <=> D-Ribose 1,5-bisphosphate. alpha-D-Ribose 1,2-cyclic phosphate 5-phosphate + H2O <=> D-Ribose 1,5-bisphosphate (R10205, EC 3.1.4.55). Catalysed by phosphoribosyl 1,2-cyclic phosphate phosphodiesterase: RIdsm_01658.
  D-Ribose 1,5-bisphosphate <=> 5-Phospho-alpha-D-ribose 1-diphosphate. D-Ribose 1,5-bisphosphate + ATP <=> 5-Phospho-alpha-D-ribose 1-diphosphate + ADP (R06836, EC 2.7.4.23). Catalysed by ribose 1,5-bisphosphokinase: phnN (RIdsm_00559).
  Pyruvate <=> (R)-Lactate. (R)-Lactate + 2 Ferricytochrome c <=> Pyruvate + 2 Ferrocytochrome c + 2 H+ (R00197, EC 1.1.2.4). Catalysed by D-lactate dehydrogenase (cytochrome): RIdsm_01842, RIdsm_03247.
  Acetyl phosphate <=> Acetate. Acetyl phosphate + H2O <=> Acetate + Orthophosphate (R00317, EC 3.6.1.7). Catalysed by acylphosphatase: acyP (RIdsm_03961).
  Pyruvate <=> Acetyl-CoA. Pyruvate + CoA + NAD+ <=> Acetyl-CoA + CO2 + NADH + H+ (R00209, EC 1.2.1.104). Catalysed by pyruvate dehydrogenase E1 component subunit alpha: pdhA (RIdsm_01063), acoA (RIdsm_02289); pyruvate dehydrogenase E1 component subunit beta: bkdA2_2 (RIdsm_01062), bfmBAB (RIdsm_02288); dihydrolipoyl dehydrogenase: lpdV, lpd_1, lpd_2, lpd3; pyruvate dehydrogenase E2 component (dihydrolipoyllysine-residue acetyltransferase): pdhC_1 (RIdsm_01061), pdhC_2 (RIdsm_02287).
  Pyruvate <=> L-Cysteine. L-Cysteine + H2O <=> Hydrogen sulfide + Pyruvate + Ammonia (R00782, EC 4.4.1.13). Catalysed by cysteine-S-conjugate beta-lyase: patB.
  L-Cystine <=> Thiocysteine. L-Cystine + H2O <=> Pyruvate + Ammonia + Thiocysteine (R02408, EC 4.4.1.13). Catalysed by cysteine-S-conjugate beta-lyase: patB.
  L-Cysteate <=> 3-Sulfopyruvate. L-Cysteate + 2-Oxoglutarate <=> 3-Sulfopyruvate + L-Glutamate (R02433, EC 2.6.1.1). Catalysed by aspartate aminotransferase: RIdsm_03356, RIdsm_04371; aspartate aminotransferase: tyrB.
  Pyruvate <=> D-Alanine. D-Alanine + 2-Oxoglutarate <=> Pyruvate + D-Glutamate (R01148, EC 2.6.1.21). Catalysed by D-alanine transaminase: dat.
  D-Alanine <=> D-Alanyl-D-alanine. ATP + 2 D-Alanine <=> ADP + Orthophosphate + D-Alanyl-D-alanine (R01150, EC 6.3.2.4). Catalysed by D-alanine-D-alanine ligase: ddl (RIdsm_03256).
  Pyruvate <=> D-Alanine. D-Amino acid + Pyruvate <=> 2-Oxo acid + D-Alanine (R01344, EC 2.6.1.21). Catalysed by D-alanine transaminase: dat.
  Pyruvate <=> Mercaptopyruvate. Mercaptopyruvate + Thioredoxin <=> Hydrogen sulfide + Pyruvate + Thioredoxin disulfide (R03105, EC 2.8.1.2). Catalysed by thiosulfate/3-mercaptopyruvate sulfurtransferase: sseA (RIdsm_04708).
  3-Sulfinylpyruvate <=> 3-Sulfino-L-alanine. 3-Sulfino-L-alanine + 2-Oxoglutarate <=> 3-Sulfinylpyruvate + L-Glutamate (R02619, EC 2.6.1.1). Catalysed by aspartate aminotransferase: RIdsm_03356, RIdsm_04371; aspartate aminotransferase: tyrB.
  L-Cysteine + [Enzyme]-cysteine <=> [Enzyme]-S-sulfanylcysteine. [Enzyme]-cysteine + L-Cysteine <=> [Enzyme]-S-sulfanylcysteine + L-Alanine (R07460, EC 2.8.1.7). Catalysed by cysteine desulfurase: iscS (RIdsm_03001).
  Sulfoacetaldehyde <=> Acetyl phosphate. Sulfoacetaldehyde + Orthophosphate <=> Acetyl phosphate + Sulfite (R05651, EC 2.3.3.15). Catalysed by sulfoacetaldehyde acetyltransferase: xsc_1 (RIdsm_00343).
  Taurine <=> Sulfoacetaldehyde. Taurine + Pyruvate <=> Sulfoacetaldehyde + L-Alanine (R05652, EC 2.6.1.77). Catalysed by taurine-pyruvate aminotransferase: tpa_5 (RIdsm_05064).
  Mercaptopyruvate <=> L-Cysteine. L-Cysteine + 2-Oxoglutarate <=> Mercaptopyruvate + Glutamate (R00896, EC 2.6.1.1). Catalysed by aspartate aminotransferase: RIdsm_03356, RIdsm_04371; aspartate aminotransferase: tyrB.
  Phosphoenolpyruvate <=> Pyruvate. Nucleoside triphosphate + Pyruvate <=> NDP + Phosphoenolpyruvate (R02320, EC 2.7.1.40). Catalysed by pyruvate kinase: ttuE.
  Oxaloacetate <=> Pyruvate. Oxaloacetate + 2 Sodium cation <=> Pyruvate + CO2 + 2 Sodium cation (R12212, EC 7.2.4.2). Catalysed by oxaloacetate decarboxylase (Na+ extruding) subunit alpha: cfiA (RIdsm_00921), RIdsm_00927.
  Glycine + Glyoxylate <=> D-erythro-3-Hydroxyaspartate. D-erythro-3-Hydroxyaspartate <=> Glycine + Glyoxylate (R09718, EC 4.1.3.41). Catalysed by 3-hydroxy-D-aspartate aldolase: dhaa (RIdsm_04289).
  D-erythro-3-Hydroxyaspartate <=> Iminoaspartate. D-erythro-3-Hydroxyaspartate <=> Iminoaspartate + H2O (R13464, EC 4.2.1.184). Catalysed by (3S)-3-hydroxy-D-aspartate dehydratase: psdht_1.
  Glycine <=> N,N-Dimethylglycine. 2 S-Adenosyl-L-methionine + Glycine <=> 2 S-Adenosyl-L-homocysteine + N,N-Dimethylglycine (R10060, EC 2.1.1.156). Catalysed by glycine/sarcosine/dimethylglycine N-methyltransferase: RIdsm_00793.
  Glyoxylate <=> Glycolate. Glycolate + NAD+ <=> Glyoxylate + NADH + H+ (R00717, EC 1.1.1.26). Catalysed by glyoxylate reductase: RIdsm_01914.
  2-Oxoglutarate <=> Succinyl-CoA. 2-Oxoglutarate + CoA + NAD+ <=> Succinyl-CoA + CO2 + NADH + H+ (R08549, EC 1.2.1.105). Catalysed by 2-oxoglutarate dehydrogenase E1 component: sucA; dihydrolipoyl dehydrogenase: lpdV, lpd_1, lpd_2, lpd3; 2-oxoglutarate dehydrogenase E2 component (dihydrolipoamide succinyltransferase): sucB.
  D-Glutamate <=> D-Glutamine. D-Glutamine + H2O <=> D-Glutamate + Ammonia (R01579, EC 3.5.1.2). Catalysed by glutaminase: glsA; phosphoribosylformylglycinamidine synthase subunit PurQ / glutaminase: purQ.
  (3S)-Citramalyl-CoA <=> (S)-2-Methylmalate. Succinyl-CoA + (S)-2-Methylmalate <=> Succinate + (3S)-Citramalyl-CoA (R03154, EC 2.8.3.22). Catalysed by itaconate CoA-transferase: frc_6 (RIdsm_03587), frc_10 (RIdsm_05554).
  Long-chain acyl-[acyl-carrier protein] <=> 5'-Methylthioadenosine. Acyl-[acyl-carrier protein] + S-Adenosyl-L-methionine <=> Acyl-carrier protein + 5'-Methylthioadenosine + N-Acyl-L-homoserine lactone (R08940, EC 2.3.1.184). Catalysed by acyl homoserine lactone synthase: lasI_1 (RIdsm_00061); acyl homoserine lactone synthase: lasI_2 (RIdsm_00113).
  5'-Methylthioadenosine <=> 5'-S-Methyl-5'-thioinosine. 5'-Methylthioadenosine + H2O <=> 5'-S-Methyl-5'-thioinosine + Ammonia (R09660, EC 3.5.4.31). Catalysed by 5-methylthioadenosine/S-adenosylhomocysteine deaminase: atzA_1 (RIdsm_00776).
  Succinate semialdehyde <=> 2,4-Dihydroxyhept-2-enedioate. Succinate semialdehyde + Pyruvate <=> 2,4-Dihydroxyhept-2-enedioate (R01647, EC 4.1.2.52). Catalysed by 4-hydroxy-2-oxoheptanedioate aldolase: garL (RIdsm_01847), hpcH (RIdsm_04849).
  4-Hydroxybutanoic acid <=> Succinate semialdehyde. 4-Hydroxybutanoic acid + NAD+ <=> Succinate semialdehyde + NADH + H+ (R01644, EC 1.1.1.61). Catalysed by 4-hydroxybutyrate dehydrogenase / sulfolactaldehyde 3-reductase: hgd_4.
  2-Hydroxy-6-oxoocta-2,4,7-trienoate <=> 3-Vinylcatechol. 3-Vinylcatechol + Oxygen <=> 2-Hydroxy-6-oxoocta-2,4,7-trienoate (R05404, EC 1.13.11.2). Catalysed by catechol 2,3-dioxygenase: catE.
  2-Methylpropanoyl-CoA <=> 2-Methylprop-2-enoyl-CoA. 2-Methylpropanoyl-CoA + Acceptor <=> 2-Methylprop-2-enoyl-CoA + Reduced acceptor (R02661, EC 1.3.8.7). Catalysed by acyl-CoA dehydrogenase: mmgC_2, mmgC_4, acd_1, mmgC_7, mmgC_8, RIdsm_01225, mmgC_11, RIdsm_01334, acdA_6, acdA_9, mmgC_16, mmgC_17, RIdsm_05477, mmgC_19, RIdsm_05507, acd_3, mmgC_26, RIdsm_05569, RIdsm_05601.
  2-Methylprop-2-enoyl-CoA <=> (S)-3-Hydroxyisobutyryl-CoA. 2-Methylprop-2-enoyl-CoA + H2O <=> (S)-3-Hydroxyisobutyryl-CoA (R04224, EC 4.2.1.17). Catalysed by enoyl-CoA hydratase: echA8_8; 3-hydroxyacyl-CoA dehydrogenase / enoyl-CoA hydratase / 3-hydroxybutyryl-CoA epimerase: fadB_3, fadJ_1, fadJ_3; 3-hydroxyacyl-CoA dehydrogenase / enoyl-CoA hydratase / 3-hydroxybutyryl-CoA epimerase / enoyl-CoA isomerase: fadB_4.
  (S)-3-Hydroxyisobutyrate <=> (S)-Methylmalonate semialdehyde. (S)-3-Hydroxyisobutyrate + NAD+ <=> (S)-Methylmalonate semialdehyde + NADH + H+ (R05066, EC 1.1.1.31). Catalysed by 3-hydroxyisobutyrate dehydrogenase: hgd_1 (RIdsm_01125), glxR (RIdsm_02315), mmsB (RIdsm_03098), hgd_7 (RIdsm_04733).
  (S)-Methylmalonate semialdehyde <=> Propanoyl-CoA. (S)-Methylmalonate semialdehyde + CoA + NAD+ <=> Propanoyl-CoA + CO2 + NADH + H+ (R00935, EC 1.2.1.27). Catalysed by malonate-semialdehyde dehydrogenase (acetylating) / methylmalonate-semialdehyde dehydrogenase: iolA, mmsA.
  (S)-Methylmalonate semialdehyde <=> Methylmalonate. (S)-Methylmalonate semialdehyde + NAD+ + H2O <=> Methylmalonate + NADH + H+ (R03869, EC 1.2.1.3). Catalysed by aldehyde dehydrogenase (NAD+): aldA_1, ald_1, puuC_3, aldA_3, ald_3.
  (S)-Methylmalonate semialdehyde <=> L-3-Aminoisobutanoate. L-3-Aminoisobutanoate + 2-Oxoglutarate <=> (S)-Methylmalonate semialdehyde + L-Glutamate (R04188, EC 2.6.1.22). Catalysed by 4-aminobutyrate aminotransferase / (S)-3-amino-2-methylpropionate transaminase / 5-aminovalerate transaminase: gabT.
  2-Methylpropanoyl-CoA <=> [Dihydrolipoyllysine-residue (2-methylpropanoyl)transferase] S-(2-methylpropanoyl)dihydrolipoyllysine. 2-Methylpropanoyl-CoA + Enzyme N6-(dihydrolipoyl)lysine <=> CoA + [Dihydrolipoyllysine-residue (2-methylpropanoyl)transferase] S-(2-methylpropanoyl)dihydrolipoyllysine (R02662, EC 2.3.1.168). Catalysed by 2-oxoisovalerate dehydrogenase E2 component (dihydrolipoyl transacylase): bkdB.
  Phenylpyruvate <=> 2-Hydroxyphenylacetate. Phenylpyruvate + Oxygen <=> 2-Hydroxyphenylacetate + CO2 (R01372, EC 1.13.11.27). Catalysed by 4-hydroxyphenylpyruvate dioxygenase: hpd.
  D-Phenylalanine <=> Phenylpyruvate. D-Phenylalanine + 2-Oxoglutarate <=> Phenylpyruvate + D-Glutamate (R01582, EC 2.6.1.21). Catalysed by D-alanine transaminase: dat.
  2-Phenylacetamide <=> Phenylacetic acid. 2-Phenylacetamide + H2O <=> Phenylacetic acid + Ammonia (R02540, EC 3.5.1.4). Catalysed by amidase: gatA_1 (RIdsm_00017), RIdsm_00865, gatA_2 (RIdsm_00866), nylA_1 (RIdsm_01140), gatA_4 (RIdsm_03153), gatA_5 (RIdsm_03199), nylA_2 (RIdsm_04316).
  Phenylacetic acid <=> Phenylacetaldehyde. Phenylacetaldehyde + NAD+ + H2O <=> Phenylacetic acid + NADH + H+ (R02536, EC 1.2.1.39). Catalysed by phenylacetaldehyde dehydrogenase: feaB_2 (RIdsm_01099), feaB_3 (RIdsm_01529).
  3-Fumarylpyruvate <=> Fumarate + Pyruvate. 3-Fumarylpyruvate + H2O <=> Fumarate + Pyruvate (R01085, EC 3.7.1.20). Catalysed by fumarylpyruvate hydrolase: nagK (RIdsm_00562).
  L-Phenylalanine <=> 2-Phenylacetamide. L-Phenylalanine + Oxygen <=> 2-Phenylacetamide + CO2 (R00698, EC 1.11.1.21). Catalysed by catalase-peroxidase: katG (RIdsm_04856).
  L-Phenylalanine <=> Phenethylamine. L-Phenylalanine <=> Phenethylamine + CO2 (R00699, EC 4.1.1.28). Catalysed by aromatic-L-amino-acid/L-tryptophan decarboxylase: ddc.
  L-Phenylalanine <=> L-Tyrosine. Tetrahydrobiopterin + L-Phenylalanine + Oxygen <=> Dihydrobiopterin + L-Tyrosine + H2O (R01795, EC 1.14.16.1). Catalysed by phenylalanine-4-hydroxylase: phhA (RIdsm_03816).
  4-Hydroxyphenylacetaldehyde <=> 4-Hydroxyphenylacetate. 4-Hydroxyphenylacetaldehyde + NAD+ + H2O <=> 4-Hydroxyphenylacetate + NADH + H+ (R02695, EC 1.2.1.39). Catalysed by phenylacetaldehyde dehydrogenase: feaB_2, feaB_3.
  4-Coumaryl alcohol <=> p-Hydroxyphenyl lignin (R04007, EC 1.11.1.21). Catalysed by catalase-peroxidase: katG.
  Coniferyl alcohol <=> Guaiacyl lignin (R02596, EC 1.11.1.21). Catalysed by catalase-peroxidase: katG.
  Sinapyl alcohol <=> Syringyl lignin (R03919, EC 1.11.1.21). Catalysed by catalase-peroxidase: katG.
  Itaconate <=> Itaconyl-CoA. ATP + Itaconate + CoA <=> ADP + Orthophosphate + Itaconyl-CoA (R02404, EC 6.2.1.5). Catalysed by succinyl-CoA synthetase alpha subunit: sucD_2; succinyl-CoA synthetase beta subunit: sucC_2.
  Itaconate <=> Itaconyl-CoA. Succinyl-CoA + Itaconate <=> Succinate + Itaconyl-CoA (R02407, EC 2.8.3.-). Catalysed by itaconate CoA-transferase: frc_6, frc_10.
  GTP <=> GMP. GTP + H2O <=> GMP + Diphosphate (R00426, EC 3.6.1.9). Catalysed by nucleoside triphosphate diphosphatase: mazG.
